Cardiolipin Biosynthesis CL(14:1(9Z)/16:1(9Z)/18:1(11Z)/20:0) (PW011231)

Organism: Saccharomyces cerevisiae S288C
Source: YMDB

Proteins:
Probable 1-acyl-sn-glycerol-3-phosphate acyltransferase (SLC1, YDL052C, P33333); Glycerol-3-phosphate O-acyltransferase 1 (GPT1, YBL011W, P32784); Glycerol-3-phosphate O-acyltransferase 2 (GPT2, YKR067W, P36148); Lysophospholipid acyltransferase (ALE1, YOR175C, Q08548); CDP-diacylglycerol--glycerol-3-phosphate 3-phosphatidyltransferase (PGS1, YCL004W, P25578); Phosphatidate cytidylyltransferase (CDS1, YBR029C, P38221); Cardiolipin synthase (CRD1, YDL142C, Q07560); Lipase 5 (TGL5, YOR081C, Q12043); Lipase 4 (TGL4, YKR089C, P36165); Phosphatidylglycerophosphatase GEP4, mitochondrial (GEP4, YHR100C, P38812); Taz1p (N1NWI7); Cld1p (N1P9W4); Mitochondrial distribution and morphology protein 35 (MDM35, YKL053C-A, O60200); Mitochondrial distribution and morphology protein 10 (MDM10, YAL010C, P18409); Maintenance of mitochondrial morphology protein 1 (MMM1, YLL006W, P41800); Mitochondrial distribution and morphology protein 34 (MDM34, YGL219C, P53083); Phosphatidate cytidylyltransferase, mitochondrial (TAM41, YGR046W, P53230); Protein UPS1, mitochondrial (UPS1, YLR193C, Q05776); Lysophosphatidic acid:oleoyl-CoA acyltransferase 1 (LOA1, YPR139C, Q06508); Mitochondrial distribution and morphology protein 12 (MDM12, YOL009C, Q92328)

Metabolites:
Coenzyme A; Glycerol 3-phosphate; Pyrophosphate; LPA(16:0/0:0); Cytidine triphosphate; Palmityl-CoA; Dihydroxyacetone phosphate; Cytidine monophosphate; NADPH; NADP; hexadec-2-enoyl-CoA; palmitoyl-CoA; hydron; water; phosphate; PA(16:0/16:1(9Z)); CL(14:1(9Z)/16:1(9Z)/18:1(11Z)/20:0); 1-MLCL(0:0/16:0/16:0/16:0); 2-MLCL(16:0/16:0/16:0/0:0); CDP-DG(14:1(9Z)/16:1(9Z)); CDP-DG(18:1(11Z)/20:0); PA(14:1(9Z)/16:1(9Z)); PGP(14:1(9Z)/16:1(9Z)); PG(14:1(9Z)/16:1(9Z)); Glycerone phosphate

Reactions of these enzymes among the pathway's metabolites:
1. PA(14:1(9Z)/16:1(9Z)) + Hydrogen Ion + Cytidine triphosphate => Pyrophosphate + CDP-DG(14:1(9Z)/16:1(9Z)); enzyme: Phosphatidate cytidylyltransferase (CDS1), Phosphatidate cytidylyltransferase, mitochondrial (TAM41)
2. CDP-DG(14:1(9Z)/16:1(9Z)) + Glycerol 3-phosphate => PGP(14:1(9Z)/16:1(9Z)) + Hydrogen Ion + Cytidine monophosphate; enzyme: CDP-diacylglycerol--glycerol-3-phosphate 3-phosphatidyltransferase (PGS1)
3. PGP(14:1(9Z)/16:1(9Z)) + Water => Phosphate + PG(14:1(9Z)/16:1(9Z)); enzyme: Phosphatidylglycerophosphatase GEP4, mitochondrial (GEP4)
4. PG(14:1(9Z)/16:1(9Z)) + CDP-DG(18:1(11Z)/20:0) => Cytidine monophosphate + Hydrogen Ion + CL(14:1(9Z)/16:1(9Z)/18:1(11Z)/20:0); enzyme: Cardiolipin synthase (CRD1)
5. CL(14:1(9Z)/16:1(9Z)/18:1(11Z)/20:0) => 1-MLCL(0:0/16:0/16:0/16:0); enzyme: Cld1p (N1P9W4)
6. 2-MLCL(16:0/16:0/16:0/0:0) => CL(14:1(9Z)/16:1(9Z)/18:1(11Z)/20:0); enzyme: Taz1p (N1NWI7)